Lactobacillus reuteri strain KLR3005 (Tjmoutinho/Lactobacillus): Drug metabolism - cytochrome P450
Organism: Limosilactobacillus reuteri
3 reactions and 4 genes.
The model file names no subsystems; reactions are grouped by the subsystem or pathway that their identifiers have in BiGG, VMH, KEGG or MetaCyc, so a group may be only a fragment of its pathway.

reaction | equation | compartment | EC | gene rule | PMID
rxn11838_c: 4-hydroxy-5-phenyltetrahydro-1,3-oxazin-2-one:NAD+ oxidoreductase | NAD + 4-Hydroxy-5-phenyltetrahydro-1,3-oxazin-2-one <=> NADH + H+ + 5-Phenyl-1,3-oxazinane-2,4-dione | cytosol | 1.1.1.1 | 1598_._302_._peg_._1554 or 1598_._302_._peg_._1593 or 1598_._302_._peg_._2286 or 1598_._302_._peg_._95 | -
rxn11809_c: alcophosphamide:NAD+ oxidoreductase | NADH + H+ + Aldophosphamide <=> NAD + Alcophosphamide | cytosol | 1.1.1.1 | 1598_._302_._peg_._1554 or 1598_._302_._peg_._1593 or 1598_._302_._peg_._2286 or 1598_._302_._peg_._95 | -
rxn11834_c: 2-phenyl-1,3-propanediol monocarbamate:NAD+ oxidoreductase | NAD + 2-Phenyl-1,3-propanediol monocarbamate <=> NADH + H+ + 3-Carbamoyl-2-phenylpropionaldehyde | cytosol | 1.1.1.1 | 1598_._302_._peg_._1554 or 1598_._302_._peg_._1593 or 1598_._302_._peg_._2286 or 1598_._302_._peg_._95 | -

Genes: 1598_._302_._peg_._1554, 1598_._302_._peg_._1593, 1598_._302_._peg_._2286, 1598_._302_._peg_._95